# Metabolic pathways - Cavia porcellus (domestic guinea pig) (part 4 of 15)
KEGG pathway cpoc01100
Organism: Cavia porcellus (domestic guinea pig) (Eukaryotes > Animals > Mammals > Rodents)
Projected from a reference pathway through KEGG orthologs, so not all of it need apply to this organism.

Ubiquinone biosynthesis, eukaryotes, 4-hydroxybenzoate + polyprenyl-PP => ubiquinone (module M00128, complete in this genome):
8. 2-Polyprenyl-3-methyl-6-methoxy-1,4-benzoquinone <=> 2-Polyprenyl-3-methyl-5-hydroxy-6-methoxy-1,4-benzoquinone. 2-Polyprenyl-3-methyl-6-methoxy-1,4-benzoquinone + NADH + Oxygen <=> 2-Polyprenyl-3-methyl-5-hydroxy-6-methoxy-1,4-benzoquinone + NAD+ + H2O (R13408, EC 1.14.13.253). Catalysed by 3-demethoxyubiquinone 3-hydroxylase (NADH): Coq7 (100735871).
9. 2-Polyprenyl-3-methyl-5-hydroxy-6-methoxy-1,4-benzoquinone <=> Ubiquinone. 2-Polyprenyl-3-methyl-5-hydroxy-6-methoxy-1,4-benzoquinone + S-Adenosyl-L-methionine <=> Ubiquinone + S-Adenosyl-L-homocysteine (R08781, EC 2.1.1.64). Catalysed by polyprenyldihydroxybenzoate methyltransferase / 3-demethylubiquinol 3-O-methyltransferase: Coq3.

Ascorbate biosynthesis, animals, glucose-1P => ascorbate (module M00129, complete in this genome):
1. D-Glucose 1-phosphate <=> UDP-glucose. UTP + D-Glucose 1-phosphate <=> Diphosphate + UDP-glucose (R00289, EC 2.7.7.9). Catalysed by UTP--glucose-1-phosphate uridylyltransferase: Ugp2 (100729251).
2. UDP-glucose <=> UDP-glucuronate. Reaction R00286 (Ugdh), as in step 1 of module M00014.
3. UDP-glucuronate <=> beta-D-Glucuronoside. Reaction R01383 (100135631, Ugt2b22, Ugt2b21, 100717542, 100719992, 100720542, 100721081, 100721353, 100721632, 100723893, 100724446, 100725815, 100726256, 100726717, 100726785, 100726998, 100727060, 100731122, 106026682), as in step 2 of module M00014.
4. beta-D-Glucuronoside <=> D-Glucuronate. Reaction R01478 (Gusb, Kl), as in step 3 of module M00014.
5. D-Glucuronate <=> L-Gulonate. Reaction R01481 (Akr1a1), as in step 4 of module M00014.
6. L-Gulonate <=> L-Gulono-1,4-lactone. L-Gulono-1,4-lactone + H2O <=> L-Gulonate (R02933, EC 3.1.1.17). Catalysed by gluconolactonase: Rgn (100725528).
7. L-Gulono-1,4-lactone => Ascorbate. L-Gulono-1,4-lactone + Oxygen <=> L-xylo-Hexulonolactone + Hydrogen peroxide (R03184, EC 1.1.3.8). Catalysed by L-gulonolactone oxidase: 100735706. Then: Ascorbate <=> L-xylo-Hexulonolactone (R00647). Non-enzymatic. Alternatively: L-Gulono-1,4-lactone + Oxygen <=> Ascorbate + Hydrogen peroxide (R10053, EC 1.1.3.8). Catalysed by L-gulonolactone oxidase: 100735706.

Tryptophan metabolism, tryptophan => kynurenine => 2-aminomuconate (module M00038, complete in this genome):
1. L-Tryptophan <=> L-Formylkynurenine. Reaction R00678 (Tdo2, Ido2, Ido1), as in step 1 of module M00912.
2. L-Formylkynurenine <=> L-Kynurenine. Reaction R01959 (Afmid), as in step 2 of module M00912.
3. L-Kynurenine <=> 3-Hydroxy-L-kynurenine. Reaction R01960 (Kmo), as in step 3 of module M00912.
4. 3-Hydroxy-L-kynurenine <=> 3-Hydroxyanthranilate. Reaction R02668 (Kynu), as in step 4 of module M00912.
5. 3-Hydroxyanthranilate <=> 2-Amino-3-carboxymuconate semialdehyde. Reaction R02665 (Haao), as in step 5 of module M00912.
6. 2-Amino-3-carboxymuconate semialdehyde <=> 2-Aminomuconate semialdehyde. 2-Amino-3-carboxymuconate semialdehyde <=> 2-Aminomuconate semialdehyde + CO2 (R04323, EC 4.1.1.45). Catalysed by aminocarboxymuconate-semialdehyde decarboxylase: Acmsd (100735977).
7. 2-Aminomuconate semialdehyde <=> 2-Aminomuconate. 2-Aminomuconate semialdehyde + NAD+ + H2O <=> 2-Aminomuconate + H+ + NADH (R03889, EC 1.2.1.32). Catalysed by aminomuconate-semialdehyde dehydrogenase: Aldh8a1 (100720338).

C5 isoprenoid biosynthesis, mevalonate pathway (module M00095, complete in this genome):
1. Acetyl-CoA <=> Acetoacetyl-CoA. Reaction R00238 (Acat2, Acat1, Acaa2, Hadhb, Acaa1), as in step 28 of module M00087.
2. Acetoacetyl-CoA + Acetyl-CoA <=> (S)-3-Hydroxy-3-methylglutaryl-CoA. (S)-3-Hydroxy-3-methylglutaryl-CoA + CoA <=> Acetyl-CoA + H2O + Acetoacetyl-CoA (R01978, EC 2.3.3.10). Catalysed by hydroxymethylglutaryl-CoA synthase: Hmgcs2 (100727078), Hmgcs1 (100731467).
3. (S)-3-Hydroxy-3-methylglutaryl-CoA <=> (R)-Mevalonate. (R)-Mevalonate + CoA + 2 NADP+ <=> (S)-3-Hydroxy-3-methylglutaryl-CoA + 2 NADPH + 2 H+ (R02082, EC 1.1.1.34). Catalysed by hydroxymethylglutaryl-CoA reductase (NADPH): Hmgcr (100726509).
4. (R)-Mevalonate <=> (R)-5-Phosphomevalonate. ATP + (R)-Mevalonate <=> ADP + (R)-5-Phosphomevalonate (R02245, EC 2.7.1.36). Catalysed by mevalonate kinase: Mvk (100714338).
5. (R)-5-Phosphomevalonate <=> (R)-5-Diphosphomevalonate. ATP + (R)-5-Phosphomevalonate <=> ADP + (R)-5-Diphosphomevalonate (R03245, EC 2.7.4.2). Catalysed by phosphomevalonate kinase: Pmvk (100733721).
6. (R)-5-Diphosphomevalonate <=> Isopentenyl diphosphate. ATP + (R)-5-Diphosphomevalonate <=> ADP + Orthophosphate + Isopentenyl diphosphate + CO2 (R01121, EC 4.1.1.33). Catalysed by diphosphomevalonate decarboxylase: Mvd (100734291).
7. Isopentenyl diphosphate <=> Dimethylallyl diphosphate (R01123, EC 5.3.3.2). Catalysed by isopentenyl-diphosphate Delta-isomerase: Idi1 (100722181).

Steroid hormone biosynthesis, cholesterol => pregnenolone => progesterone (module M00107, complete in this genome):
1. Cholesterol <=> 20alpha-Hydroxycholesterol. Cholesterol + Oxygen + 2 H+ + 2 Reduced adrenal ferredoxin <=> 20alpha-Hydroxycholesterol + H2O + 2 Oxidized adrenal ferredoxin (R01454, EC 1.14.15.6). Catalysed by cholesterol monooxygenase (side-chain-cleaving): 100716515, 100721940.
2. 20alpha-Hydroxycholesterol <=> 20alpha,22beta-Dihydroxycholesterol. 20alpha-Hydroxycholesterol + Oxygen + 2 Reduced adrenal ferredoxin + 2 H+ <=> 20alpha,22beta-Dihydroxycholesterol + H2O + 2 Oxidized adrenal ferredoxin (R04854, EC 1.14.15.6). Catalysed by cholesterol monooxygenase (side-chain-cleaving): 100716515, 100721940.
3. From the substrate of step 1: Cholesterol <=> 22(R)-Hydroxycholesterol. Cholesterol + Oxygen + 2 Reduced adrenal ferredoxin + 2 H+ <=> 22(R)-Hydroxycholesterol + H2O + 2 Oxidized adrenal ferredoxin (R02723, EC 1.14.15.6). Catalysed by cholesterol monooxygenase (side-chain-cleaving): 100716515, 100721940.
4. 22(R)-Hydroxycholesterol <=> 20alpha,22beta-Dihydroxycholesterol. 22(R)-Hydroxycholesterol + Oxygen + 2 Reduced adrenal ferredoxin + 2 H+ <=> 20alpha,22beta-Dihydroxycholesterol + H2O + 2 Oxidized adrenal ferredoxin (R04855, EC 1.14.15.6). Catalysed by cholesterol monooxygenase (side-chain-cleaving): 100716515, 100721940.
5. 20alpha,22beta-Dihydroxycholesterol <=> Pregnenolone. 20alpha,22beta-Dihydroxycholesterol + Oxygen + 2 Reduced adrenal ferredoxin + 2 H+ <=> 4-Methylpentanal + Pregnenolone + 2 H2O + 2 Oxidized adrenal ferredoxin (R03933, EC 1.14.15.6). Catalysed by cholesterol monooxygenase (side-chain-cleaving): 100716515, 100721940.
6. Pregnenolone <=> Progesterone. Pregnenolone + NAD+ <=> Progesterone + NADH + H+ (R02216, EC 1.1.1.145, 5.3.3.1). Catalysed by 3beta-hydroxy-Delta5-steroid dehydrogenase / steroid Delta-isomerase: Hsd3b1, 100725531, 100725801.

C19/C18-Steroid hormone biosynthesis, pregnenolone => androstenedione => estrone (module M00110, complete in this genome):
1. Pregnenolone <=> 17alpha-Hydroxypregnenolone. Reaction R03783 (100729670), as in step 1 of module M00977.
2. 17alpha-Hydroxypregnenolone <=> Dehydroepiandrosterone. 17alpha-Hydroxypregnenolone + [Reduced NADPH---hemoprotein reductase] + Oxygen <=> Dehydroepiandrosterone + Acetate + [Oxidized NADPH---hemoprotein reductase] + H2O (R08517, EC 1.14.14.32). Catalysed by steroid 17alpha-monooxygenase / 17alpha-hydroxyprogesterone deacetylase: 100729670.
3. Dehydroepiandrosterone <=> Androstenedione. Dehydroepiandrosterone + NAD+ <=> Androstenedione + NADH + H+ (R01837, EC 1.1.1.145, 5.3.3.1). Catalysed by 3beta-hydroxy-Delta5-steroid dehydrogenase / steroid Delta-isomerase: Hsd3b1, 100725531, 100725801.
4. Androstenedione <=> 19-Hydroxyandrost-4-ene-3,17-dione. Androstenedione + [Reduced NADPH---hemoprotein reductase] + Oxygen <=> 19-Hydroxyandrost-4-ene-3,17-dione + [Oxidized NADPH---hemoprotein reductase] + H2O (R01840, EC 1.14.14.14). Catalysed by aromatase: 100721069.
5. 19-Hydroxyandrost-4-ene-3,17-dione <=> 19-Oxoandrost-4-ene-3,17-dione. 19-Hydroxyandrost-4-ene-3,17-dione + [Reduced NADPH---hemoprotein reductase] + Oxygen <=> 19-Oxoandrost-4-ene-3,17-dione + [Oxidized NADPH---hemoprotein reductase] + 2 H2O (R04759, EC 1.14.14.14). Catalysed by aromatase: 100721069.
6. 19-Oxoandrost-4-ene-3,17-dione <=> Estrone. 19-Oxoandrost-4-ene-3,17-dione + Oxygen + [Reduced NADPH---hemoprotein reductase] <=> Estrone + Formate + [Oxidized NADPH---hemoprotein reductase] + H2O (R02351, EC 1.14.14.14). Catalysed by aromatase: 100721069.

Pyrimidine degradation, uracil => beta-alanine, thymine => 3-aminoisobutanoate (module M00046, complete in this genome):
1. Uracil <=> 5,6-Dihydrouracil. 5,6-Dihydrouracil + NADP+ <=> Uracil + NADPH + H+ (R00978, EC 1.3.1.2). Catalysed by dihydropyrimidine dehydrogenase (NADP+): Dpyd (100727906).
2. 5,6-Dihydrouracil <=> 3-Ureidopropionate. 5,6-Dihydrouracil + H2O <=> 3-Ureidopropionate (R02269, EC 3.5.2.2). Catalysed by dihydropyrimidinase: Dpys (100717795).
3. 3-Ureidopropionate <=> beta-Alanine. 3-Ureidopropionate + H2O <=> beta-Alanine + CO2 + Ammonia (R00905, EC 3.5.1.6). Catalysed by beta-ureidopropionase: Upb1 (100724141).
4. New starting compound: Thymine <=> (R)-5,6-Dihydrothymine. (R)-5,6-Dihydrothymine + NADP+ <=> Thymine + NADPH + H+ (R01415, EC 1.3.1.2). Catalysed by dihydropyrimidine dehydrogenase (NADP+): Dpyd.
5. (R)-5,6-Dihydrothymine <=> (R)-3-Ureidoisobutyrate. (R)-5,6-Dihydrothymine + H2O <=> (R)-3-Ureidoisobutyrate (R03055, EC 3.5.2.2). Catalysed by dihydropyrimidinase: Dpys.
6. (R)-3-Ureidoisobutyrate <=> (R)-3-Amino-2-methylpropanoate. (R)-3-Ureidoisobutyrate + H2O <=> (R)-3-Amino-2-methylpropanoate + CO2 + Ammonia (R04666, EC 3.5.1.6). Catalysed by beta-ureidopropionase: Upb1.

O-glycan biosynthesis, mucin type core (module M00056, complete in this genome):
1. [Protein]-L-serine + UDP-N-acetyl-D-galactosamine <=> Tn antigen. UDP-N-acetyl-D-galactosamine + [Protein]-L-serine <=> UDP + Tn antigen (R05907, EC 2.4.1.41). Catalysed by polypeptide N-acetylgalactosaminyltransferase: Galnt12 (100714400), Galnt3 (100715369), Galntl5 (100715597), Galnt11 (100716450), Galnt6 (100716943), Galnt9 (100718062), Galnt8 (100718360), Galnt16 (100722271), Galnt7 (100724097), Galnt2 (100724116), Galnt5 (100725254), Galnt15 (100726167), Galnt13 (100726608), Galntl6 (100727667), Galnt10 (100728439), Galnt14 (100730832), Galnt1 (100734456), Galnt18 (100734612), Galnt17 (100734791), Galnt4 (111758620).
2. Tn antigen <=> Thomsen-Friedenreich antigen. UDP-D-galactose + Tn antigen <=> UDP + Thomsen-Friedenreich antigen (R05908, EC 2.4.1.122). Catalysed by glycoprotein-N-acetylgalactosamine 3-beta-galactosyltransferase: C1galt1 (100714236); C1GALT1-specific chaperone 1: C1galt1c1 (100714926), C1galt1c1l (101787625).
3. Thomsen-Friedenreich antigen <=> (Gal)1 (GalNAc)1 (GlcNAc)1 (Ser/Thr)1. UDP-N-acetyl-D-glucosamine + Thomsen-Friedenreich antigen <=> UDP + G00025 (R05912, EC 2.4.1.102). Catalysed by beta-1,3-galactosyl-O-glycosyl-glycoprotein beta-1,6-N-acetylglucosaminyltransferase: Gcnt1 (100730200); N-acetylglucosaminyltransferase 3, mucin type: Gcnt3 (100724625); beta-1,6-N-acetylglucosaminyltransferase 4: Gcnt4 (100728182).
4. From the product of step 1: Tn antigen <=> (GalNAc)1 (GlcNAc)1 (Ser/Thr)1. UDP-N-acetyl-D-glucosamine + Tn antigen <=> UDP + G00028 (R05909, EC 2.4.1.147). Catalysed by acetylgalactosaminyl-O-glycosyl-glycoprotein beta-1,3-N-acetylglucosaminyltransferase: B3gnt6 (100734343).
5. (GalNAc)1 (GlcNAc)1 (Ser/Thr)1 <=> (GalNAc)1 (GlcNAc)2 (Ser/Thr)1. UDP-N-acetyl-D-glucosamine + G00028 <=> UDP + G00029 (R05915, EC 2.4.1.148). Catalysed by N-acetylglucosaminyltransferase 3, mucin type: Gcnt3.
6. From the product of step 1: Tn antigen <=> (GalNAc)1 (GlcNAc)1 (Ser/Thr)1. UDP-N-acetyl-D-glucosamine + Tn antigen <=> UDP + G00031 (R05910, EC 2.4.1.102). Catalysed by beta-1,3-galactosyl-O-glycosyl-glycoprotein beta-1,6-N-acetylglucosaminyltransferase: Gcnt1.

Tyrosine degradation, tyrosine => homogentisate (module M00044, complete in this genome):
1. L-Tyrosine <=> 3-(4-Hydroxyphenyl)pyruvate. L-Tyrosine + 2-Oxoglutarate <=> 3-(4-Hydroxyphenyl)pyruvate + L-Glutamate (R00734, EC 2.6.1.1, 2.6.1.5). Catalysed by tyrosine aminotransferase: Tat; aspartate aminotransferase, cytoplasmic: Got1 (100724256), Got1l1 (100729418); aspartate aminotransferase, mitochondrial: Got2 (100718036). Alternatively: L-Tyrosine + H2O + Oxygen <=> 3-(4-Hydroxyphenyl)pyruvate + Ammonia + Hydrogen peroxide (R00729, EC 1.4.3.2). Catalysed by L-amino-acid oxidase: Il4i1 (100722053), 100735244.
2. 3-(4-Hydroxyphenyl)pyruvate <=> Homogentisate. 3-(4-Hydroxyphenyl)pyruvate + Oxygen <=> Homogentisate + CO2 (R02521, EC 1.13.11.27). Catalysed by 4-hydroxyphenylpyruvate dioxygenase: Hpd (100714633).
3. Homogentisate <=> 4-Maleylacetoacetate. Homogentisate + Oxygen <=> 4-Maleylacetoacetate (R02519, EC 1.13.11.5). Catalysed by homogentisate 1,2-dioxygenase: Hgd (100721056).
4. 4-Maleylacetoacetate <=> 4-Fumarylacetoacetate (R03181, EC 5.2.1.2). Catalysed by maleylacetoacetate isomerase: Gstz1 (100726667).
5. 4-Fumarylacetoacetate <=> Acetoacetate + Fumarate. Acetoacetate + Fumarate <=> 4-Fumarylacetoacetate + H2O (R01364, EC 3.7.1.2). Catalysed by fumarylacetoacetase: Fah (100733549).

Tetrahydrobiopterin biosynthesis, GTP => BH4 (module M00842, complete in this genome):
1. GTP <=> Formamidopyrimidine nucleoside triphosphate. GTP + H2O <=> Formamidopyrimidine nucleoside triphosphate (R00428, EC 3.5.4.16). Catalysed by GTP cyclohydrolase IA: Gch1 (100735198).
2. Formamidopyrimidine nucleoside triphosphate <=> 2,5-Diaminopyrimidine nucleoside triphosphate. Formamidopyrimidine nucleoside triphosphate + H2O <=> 2,5-Diaminopyrimidine nucleoside triphosphate + Formate (R05046, EC 3.5.4.16). Catalysed by GTP cyclohydrolase IA: Gch1.
3. 2,5-Diaminopyrimidine nucleoside triphosphate <=> 2,5-Diamino-6-(5'-triphosphoryl-3',4'-trihydroxy-2'-oxopentyl)-amino-4-oxopyrimidine (R05048, EC 3.5.4.16). Catalysed by GTP cyclohydrolase IA: Gch1.
4. 2,5-Diamino-6-(5'-triphosphoryl-3',4'-trihydroxy-2'-oxopentyl)-amino-4-oxopyrimidine <=> 7,8-Dihydroneopterin 3'-triphosphate. 7,8-Dihydroneopterin 3'-triphosphate + H2O <=> 2,5-Diamino-6-(5'-triphosphoryl-3',4'-trihydroxy-2'-oxopentyl)-amino-4-oxopyrimidine (R04639, EC 3.5.4.16). Catalysed by GTP cyclohydrolase IA: Gch1.
5. 7,8-Dihydroneopterin 3'-triphosphate <=> 6-Pyruvoyltetrahydropterin. 7,8-Dihydroneopterin 3'-triphosphate <=> 6-Pyruvoyltetrahydropterin + Triphosphate (R04286, EC 4.2.3.12). Catalysed by 6-pyruvoyltetrahydropterin/6-carboxytetrahydropterin synthase: Pts (100733894).
6. 6-Pyruvoyltetrahydropterin <=> Tetrahydrobiopterin. Tetrahydrobiopterin + 2 NADP+ <=> 6-Pyruvoyltetrahydropterin + 2 NADPH + 2 H+ (R08208, EC 1.1.1.153). Catalysed by sepiapterin reductase: Spr (100719412).

Pyrimidine deoxyribonucleotide biosynthesis, UDP => dTTP (module M00938, complete in this genome):
1. UDP <=> dUDP. Reaction R02018 (Rrm1, 111754150, Rrm2, Rrm2b), as in step 7 of module M00053.
2. dUDP <=> dUTP. Reaction R02331 (Nme1, Nme7, Nme4, Nme6, Nme3, 106027056, Ak9), as in step 8 of module M00053.
3. dUTP <=> dUMP. dUTP + H2O <=> dUMP + Diphosphate (R02100, EC 3.6.1.23). Catalysed by dUTP diphosphatase: Dut (100717103).
4. dUMP <=> dTMP. dUMP + 5,10-Methylenetetrahydrofolate <=> Dihydrofolate + dTMP (R02101, EC 2.1.1.45). Catalysed by thymidylate synthase: Tyms (100720541).
5. dTMP <=> dTDP. ATP + dTMP <=> ADP + dTDP (R02094, EC 2.7.4.9). Catalysed by dTMP kinase: Dtymk (100722278).
6. dTDP <=> dTTP. ATP + dTDP <=> ADP + dTTP (R02093, EC 2.7.4.6). Catalysed by nucleoside-diphosphate kinase: Nme1, Nme7, Nme4, Nme6, Nme3, 106027056; adenylate/nucleoside-diphosphate kinase: Ak9.

CMP-Neu5Ac/Neu5Gc biosynthesis, animals, UDP-GlcNAc => CMP-Neu5Ac => CMP-Neu5Gc (module M00955, complete in this genome):
1. UDP-N-acetyl-alpha-D-glucosamine <=> N-Acetyl-D-mannosamine. UDP-N-acetyl-alpha-D-glucosamine + H2O <=> N-Acetyl-D-mannosamine + UDP (R00414, EC 3.2.1.183). Catalysed by bifunctional UDP-N-acetylglucosamine 2-epimerase / N-acetylmannosamine kinase: Gne (100731383).
2. N-Acetyl-D-mannosamine <=> N-Acetyl-D-mannosamine 6-phosphate. ATP + N-Acetyl-D-mannosamine <=> ADP + N-Acetyl-D-mannosamine 6-phosphate (R02705, EC 2.7.1.60). Catalysed by bifunctional UDP-N-acetylglucosamine 2-epimerase / N-acetylmannosamine kinase: Gne.
3. N-Acetyl-D-mannosamine 6-phosphate <=> N-Acetylneuraminate 9-phosphate. N-Acetylneuraminate 9-phosphate + Orthophosphate <=> N-Acetyl-D-mannosamine 6-phosphate + Phosphoenolpyruvate + H2O (R04435, EC 2.5.1.56, 2.5.1.57). Catalysed by sialic acid synthase: Nans (100716456).
4. N-Acetylneuraminate 9-phosphate <=> N-Acetylneuraminate. N-Acetylneuraminate 9-phosphate + H2O <=> N-Acetylneuraminate + Orthophosphate (R01805, EC 3.1.3.29). Catalysed by N-acylneuraminate-9-phosphatase: Nanp (100720176).
5. N-Acetylneuraminate <=> CMP-N-acetylneuraminate. CTP + N-Acetylneuraminate <=> Diphosphate + CMP-N-acetylneuraminate (R01117, EC 2.7.7.43). Catalysed by N-acylneuraminate/3-deoxy-D-glycero-D-galacto-nononate cytidylyltransferase: Cmas (100715137).
6. CMP-N-acetylneuraminate <=> CMP-N-glycoloylneuraminate. CMP-N-acetylneuraminate + 2 Ferrocytochrome b5 + Oxygen + 2 H+ <=> CMP-N-glycoloylneuraminate + 2 Ferricytochrome b5 + H2O (R01115, EC 1.14.18.2). Catalysed by CMP-N-acetylneuraminate monooxygenase: 100712642.

C19-Steroid hormone biosynthesis, pregnenolone => testosterone => dihydrotestosterone (module M00976, complete in this genome):
1. Pregnenolone <=> 17alpha-Hydroxypregnenolone. Reaction R03783 (100729670), as in step 1 of module M00977.
2. 17alpha-Hydroxypregnenolone <=> Dehydroepiandrosterone. Reaction R08517 (100729670), as in step 2 of module M00110.
3. Dehydroepiandrosterone <=> Androstenedione. Reaction R01837 (Hsd3b1, 100725531, 100725801), as in step 3 of module M00110.
4. Androstenedione <=> Testosterone. Testosterone + NAD+ <=> Androstenedione + NADH + H+ (R01836, EC 1.1.1.239, 1.1.1.51). Catalysed by aldo-keto reductase family 1 member C3: 100727454; 17beta-estradiol 17-dehydrogenase / 3alpha(17beta)-hydroxysteroid dehydrogenase (NAD+): Hsd17b2 (100731231); 17beta-estradiol 17-dehydrogenase / all-trans-retinol dehydrogenase (NAD+) / 3alpha(17beta)-hydroxysteroid dehydrogenase (NAD+): 100717492, 100717768, 100718054; 17beta-estradiol 17-dehydrogenase / 3alpha(17beta)-hydroxysteroid dehydrogenase (NAD+) / 3-oxoacyl-[acyl-carrier protein] reductase alpha subunit: Hsd17b8 (100736228). Alternatively: Testosterone + NADP+ <=> Androstenedione + NADPH + H+ (R01838, EC 1.1.1.51, 1.1.1.64). Catalysed by aldo-keto reductase family 1 member C3: 100727454; testosterone 17beta-dehydrogenase (NADP+): Hsd17b3.
5. Testosterone <=> Dihydrotestosterone. Dihydrotestosterone + NADP+ <=> Testosterone + NADPH + H+ (R02497, EC 1.3.1.22). Catalysed by 3-oxo-5-alpha-steroid 4-dehydrogenase 1: Srd5a1; 3-oxo-5-alpha-steroid 4-dehydrogenase 2: Srd5a2 (100731664); 3-oxo-5-alpha-steroid 4-dehydrogenase 3 / polyprenol reductase: Srd5a3 (100727041).

C21-Steroid hormone biosynthesis, progesterone => cortisol/cortisone (module M00109, complete in this genome):
1. Progesterone <=> 17alpha-Hydroxyprogesterone. Progesterone + [Reduced NADPH---hemoprotein reductase] + Oxygen <=> 17alpha-Hydroxyprogesterone + [Oxidized NADPH---hemoprotein reductase] + H2O (R02211, EC 1.14.14.19). Catalysed by steroid 17alpha-monooxygenase / 17alpha-hydroxyprogesterone deacetylase: 100729670.
2. 17alpha-Hydroxyprogesterone <=> 11-Deoxycortisol. 17alpha-Hydroxyprogesterone + [Reduced NADPH---hemoprotein reductase] + Oxygen <=> 11-Deoxycortisol + [Oxidized NADPH---hemoprotein reductase] + H2O (R03326, EC 1.14.14.16). Catalysed by steroid 21-monooxygenase: 100727788.
3. 11-Deoxycortisol <=> Cortisol. 11-Deoxycortisol + 2 Reduced ferredoxin + Oxygen + 2 H+ <=> Cortisol + 2 Oxidized ferredoxin + H2O (R02843, EC 1.14.15.4). Catalysed by steroid 11beta-monooxygenase: Cyp11b1 (111755182); steroid 11beta-monooxygenase / corticosterone 18-monooxygenase: Cyp11b2 (100379213), 100727186.
4. Cortisol <=> Cortisone. Cortisol + NAD+ <=> Cortisone + NADH + H+ (R02834, EC 1.1.1.-). Catalysed by corticosteroid 11-beta-dehydrogenase isozyme 2: Hsd11b2 (100733422). Alternatively: Cortisol + NADP+ <=> Cortisone + NADPH + H+ (R02836, EC 1.1.1.146). Catalysed by corticosteroid 11-beta-dehydrogenase isozyme 1: Hsd11b1 (100135542).

Urea cycle (module M00029, complete in this genome):
1. Ammonia <=> Carbamoyl phosphate. 2 ATP + Ammonia + CO2 + H2O <=> 2 ADP + Orthophosphate + Carbamoyl phosphate (R00149, EC 6.3.4.16). Catalysed by carbamoyl-phosphate synthase (ammonia): Cps1 (100723563).
2. Carbamoyl phosphate + L-Ornithine <=> L-Citrulline. Carbamoyl phosphate + L-Ornithine <=> Orthophosphate + L-Citrulline (R01398, EC 2.1.3.3). Catalysed by ornithine carbamoyltransferase: Otc (100719416).
3. L-Citrulline + L-Aspartate <=> N-(L-Arginino)succinate. ATP + L-Citrulline + L-Aspartate <=> AMP + Diphosphate + N-(L-Arginino)succinate (R01954, EC 6.3.4.5). Catalysed by argininosuccinate synthase: Ass1 (100731844).
4. N-(L-Arginino)succinate <=> L-Arginine + Fumarate. N-(L-Arginino)succinate <=> Fumarate + L-Arginine (R01086, EC 4.3.2.1). Catalysed by argininosuccinate lyase: Asl (100720949).
5. L-Arginine <=> L-Ornithine + Urea. L-Arginine + H2O <=> L-Ornithine + Urea (R00551, EC 3.5.3.1). Catalysed by arginase: Arg2 (100718038), Arg1 (100730269).

Guanine ribonucleotide biosynthesis, IMP => GDP,GTP (module M00050, complete in this genome):
1. IMP <=> Xanthosine 5'-phosphate. IMP + NAD+ + H2O <=> Xanthosine 5'-phosphate + NADH + H+ (R01130, EC 1.1.1.205). Catalysed by IMP dehydrogenase: Impdh1 (100717020), Impdh2 (100730768).
2. Xanthosine 5'-phosphate <=> GMP. ATP + Xanthosine 5'-phosphate + Ammonia <=> AMP + Diphosphate + GMP (R01230, EC 6.3.5.2). Catalysed by GMP synthase (glutamine-hydrolysing): Gmps (100726973). Alternatively: ATP + Xanthosine 5'-phosphate + L-Glutamine + H2O <=> AMP + Diphosphate + GMP + L-Glutamate (R01231, EC 6.3.5.2). Catalysed by GMP synthase (glutamine-hydrolysing): Gmps.
3. GMP <=> GDP. ATP + GMP <=> ADP + GDP (R00332, EC 2.7.4.8). Catalysed by guanylate kinase: Guk1 (100733447).
4. GDP <=> GTP. ATP + GDP <=> ADP + GTP (R00330, EC 2.7.4.6). Catalysed by nucleoside-diphosphate kinase: Nme1, Nme7, Nme4, Nme6, Nme3, 106027056; adenylate/nucleoside-diphosphate kinase: Ak9.

Pyrimidine ribonucleotide biosynthesis, UMP => UDP/UTP,CDP/CTP (module M00052, complete in this genome):
1. UMP <=> UDP. ATP + UMP <=> ADP + UDP (R00158, EC 2.7.4.14). Catalysed by UMP-CMP kinase: Cmpk1 (100712683); UMP-CMP kinase 2, mitochondrial: Cmpk2 (100724819).
2. UDP <=> UTP. ATP + UDP <=> ADP + UTP (R00156, EC 2.7.4.6). Catalysed by nucleoside-diphosphate kinase: Nme1, Nme7, Nme4, Nme6, Nme3, 106027056; adenylate/nucleoside-diphosphate kinase: Ak9.
3. UTP <=> CTP. ATP + UTP + Ammonia <=> ADP + Orthophosphate + CTP (R00571, EC 6.3.4.2). Catalysed by CTP synthase: Ctps1 (100717694), Ctps2 (100731157). Alternatively: ATP + UTP + L-Glutamine + H2O <=> ADP + Orthophosphate + CTP + L-Glutamate (R00573, EC 6.3.4.2). Catalysed by CTP synthase: Ctps1, Ctps2.
4. CTP <=> CDP. ATP + CDP <=> ADP + CTP (R00570, EC 2.7.4.6). Catalysed by nucleoside-diphosphate kinase: Nme1, Nme7, Nme4, Nme6, Nme3, 106027056; adenylate/nucleoside-diphosphate kinase: Ak9.

C1-unit interconversion, eukaryotes (module M00141, complete in this genome):
1. Tetrahydrofolate <=> 5,10-Methylenetetrahydrofolate. 5,10-Methylenetetrahydrofolate + Glycine + H2O <=> Tetrahydrofolate + L-Serine (R00945, EC 2.1.2.1). Catalysed by glycine hydroxymethyltransferase: Shmt2 (100725949), Shmt1 (100733584).
2. 5,10-Methylenetetrahydrofolate <=> 5,10-Methenyltetrahydrofolate. 5,10-Methylenetetrahydrofolate + NADP+ <=> 5,10-Methenyltetrahydrofolate + NADPH (R01220, EC 1.5.1.5). Catalysed by methylenetetrahydrofolate dehydrogenase (NADP+) / methenyltetrahydrofolate cyclohydrolase / formyltetrahydrofolate synthetase: Mthfd1 (100734825). Alternatively: 5,10-Methylenetetrahydrofolate + NAD+ <=> 5,10-Methenyltetrahydrofolate + NADH (R01218, EC 1.5.1.15). Catalysed by methylenetetrahydrofolate dehydrogenase(NAD+) / 5,10-methenyltetrahydrofolate cyclohydrolase: Mthfd2 (100715129).
3. 5,10-Methenyltetrahydrofolate <=> 10-Formyltetrahydrofolate. 5,10-Methenyltetrahydrofolate + H2O <=> 10-Formyltetrahydrofolate + H+ (R01655, EC 3.5.4.9). Catalysed by methylenetetrahydrofolate dehydrogenase (NADP+) / methenyltetrahydrofolate cyclohydrolase / formyltetrahydrofolate synthetase: Mthfd1; methylenetetrahydrofolate dehydrogenase(NAD+) / 5,10-methenyltetrahydrofolate cyclohydrolase: Mthfd2.
4. 10-Formyltetrahydrofolate <=> Tetrahydrofolate. Tetrahydrofolate + Formate + ATP <=> ADP + Orthophosphate + 10-Formyltetrahydrofolate (R00943, EC 6.3.4.3). Catalysed by methylenetetrahydrofolate dehydrogenase (NADP+) / methenyltetrahydrofolate cyclohydrolase / formyltetrahydrofolate synthetase: Mthfd1; monofunctional C1-tetrahydrofolate synthase, mitochondrial: Mthfd1l (100733031).

Catecholamine biosynthesis, tyrosine => dopamine => noradrenaline => adrenaline (module M00042, complete in this genome):
1. L-Tyrosine <=> 3,4-Dihydroxy-L-phenylalanine. L-Tyrosine + Oxygen <=> 3,4-Dihydroxy-L-phenylalanine + H2O (R00731, EC 1.14.18.1). Catalysed by tyrosinase: Tyr (100713552). Alternatively: Tetrahydrobiopterin + L-Tyrosine + Oxygen <=> 3,4-Dihydroxy-L-phenylalanine + Dihydrobiopterin + H2O (R01815, EC 1.14.16.2). Catalysed by tyrosine 3-monooxygenase: Th (100734150).
2. 3,4-Dihydroxy-L-phenylalanine <=> Dopamine. 3,4-Dihydroxy-L-phenylalanine <=> Dopamine + CO2 (R02080, EC 4.1.1.28). Catalysed by aromatic-L-amino-acid/L-tryptophan decarboxylase: Ddc (100135516).
3. Dopamine <=> L-Noradrenaline. Dopamine + 2 Ascorbate + Oxygen <=> L-Noradrenaline + 2 Monodehydroascorbate + H2O (R02535, EC 1.14.17.1). Catalysed by dopamine beta-monooxygenase: Dbh (100727873).
4. L-Noradrenaline <=> L-Adrenaline. S-Adenosyl-L-methionine + L-Noradrenaline <=> S-Adenosyl-L-homocysteine + L-Adrenaline (R02533, EC 2.1.1.28). Catalysed by phenylethanolamine N-methyltransferase: Pnmt (100727379).

Coenzyme A biosynthesis, pantothenate => CoA (module M00120, complete in this genome):
1. Pantothenate <=> D-4'-Phosphopantothenate. ATP + Pantothenate <=> ADP + D-4'-Phosphopantothenate (R03018, EC 2.7.1.33). Catalysed by type II pantothenate kinase: Pank3 (100714411), Pank1 (100718507), Pank2 (100736048).
2. D-4'-Phosphopantothenate <=> (R)-4'-Phosphopantothenoyl-L-cysteine. ATP + D-4'-Phosphopantothenate + L-Cysteine <=> AMP + Diphosphate + (R)-4'-Phosphopantothenoyl-L-cysteine (R04230, EC 6.3.2.51). Catalysed by phosphopantothenate---cysteine ligase (ATP): Ppcs (100713605).
3. (R)-4'-Phosphopantothenoyl-L-cysteine <=> Pantetheine 4'-phosphate. (R)-4'-Phosphopantothenoyl-L-cysteine <=> Pantetheine 4'-phosphate + CO2 (R03269, EC 4.1.1.36). Catalysed by phosphopantothenoylcysteine decarboxylase: Ppcdc (100712891).
4. Pantetheine 4'-phosphate <=> Dephospho-CoA. ATP + Pantetheine 4'-phosphate <=> Diphosphate + Dephospho-CoA (R03035, EC 2.7.7.3). Catalysed by phosphopantetheine adenylyltransferase / dephospho-CoA kinase: Coasy (100718478).
5. Dephospho-CoA <=> CoA. ATP + Dephospho-CoA <=> ADP + CoA (R00130, EC 2.7.1.24). Catalysed by phosphopantetheine adenylyltransferase / dephospho-CoA kinase: Coasy.

Sphingosine biosynthesis (module M00099, complete in this genome):
1. Palmitoyl-CoA <=> 3-Dehydrosphinganine. Palmitoyl-CoA + L-Serine <=> 3-Dehydrosphinganine + CoA + CO2 (R01281, EC 2.3.1.50). Catalysed by serine palmitoyltransferase: Sptlc2 (100719612), Sptlc1 (100726468), Sptlc3 (100729009).
2. 3-Dehydrosphinganine <=> Sphinganine. Sphinganine + NADP+ <=> 3-Dehydrosphinganine + NADPH + H+ (R02978, EC 1.1.1.102). Catalysed by 3-dehydrosphinganine reductase: Kdsr (100731765).
3. Sphinganine <=> Dihydroceramide. Acyl-CoA + Sphinganine <=> CoA + Dihydroceramide (R06517, EC 2.3.1.291, 2.3.1.297, 2.3.1.298, 2.3.1.299). Catalysed by sphingoid base N-stearoyltransferase: Cers1 (100720321); sphingoid base N-palmitoyltransferase: Cers6 (100713053), Cers5 (100713687); very-long-chain ceramide synthase: Cers4 (100713142), Cers2 (100723224); very-long-chain ceramide synthase / ultra-long-chain ceramide synthase: Cers3 (100712857).
4. Dihydroceramide <=> N-Acylsphingosine. Dihydroceramide + 2 Ferrocytochrome b5 + Oxygen + 2 H+ <=> N-Acylsphingosine + 2 Ferricytochrome b5 + 2 H2O (R06519, EC 1.14.19.17). Catalysed by sphingolipid 4-desaturase/C4-monooxygenase: Degs1 (100717671), Degs2 (100725617).
5. N-Acylsphingosine <=> Sphingosine. N-Acylsphingosine + H2O <=> Fatty acid + Sphingosine (R01494, EC 3.5.1.23). Catalysed by alkaline ceramidase: Acer1 (100718251), Acer2 (100726849); acid ceramidase: 100731092, Asah1 (100735549); neutral ceramidase: Asah2 (100728346).
